One subsystem of 2702.332 (emmamglass/bacterialvaginosis_interactions), a genome-scale metabolic model of Gardnerella vaginalis: 34 reactions and 6 genes.
The model file names no subsystems; reactions are grouped by the subsystem or pathway that their identifiers have in BiGG, VMH, KEGG or MetaCyc, so a group may be only a fragment of its pathway.
Gene identifiers with a prefix, such as gva:HMPREF0424_1199, appear to be sequence matches in KEGG and can belong to other species.

1. ACCOACr, EC 6.4.1.2
   ATP + Acetyl-CoA + H2CO3 => Malonyl-CoA + ADP + Phosphate + H+  (cytosol)
   Genes: gva:HMPREF0424_1199

2. FabD, EC 2.3.1.39, 2.3.1.85, 2.3.1.86
   H+ + Malonyl-CoA + ACP <=> CoA + Malonyl-acyl-carrierprotein-  (cytosol)
   Genes: gva:HMPREF0424_1197

3. 3-oxoacyl-[acyl-carrier-protein] synthase, EC 2.3.1.179, 2.3.1.180, 2.3.1.41
   Malonyl-acyl-carrierprotein- + Myristoyl-ACP <=> 3-oxohexadecanoyl-acp + CO2 + ACP  (cytosol)
   Genes: gva:HMPREF0424_1197

4. (3R)-3-Hydroxypalmitoyl-[acyl-carrier-protein]:NADP+ oxidoreductase, EC 1.1.1.100, 2.3.1.85, 2.3.1.86
   R-3-hydroxypalmitoyl-acyl-carrierprotein- + NADP + 2 H+ <=> NADPH + 3-oxohexadecanoyl-acp  (cytosol)
   Genes: gva:HMPREF0424_1197

5. Acetoacetyl-[Acyl-Carrier Protein] Synthase, EC 2.3.1.179, 2.3.1.180, 2.3.1.41
   Acetyl-ACP + Malonyl-acyl-carrierprotein- <=> Acetoacetyl-ACP + CO2 + ACP  (cytosol)
   Genes: gva:HMPREF0424_1197

6. (3R)-3-Hydroxybutanoyl-[acyl-carrier protein]:NADP+ oxidoreductase, EC 1.1.1.100, 2.3.1.85, 2.3.1.86
   (R)-3-Hydroxybutanoyl-[acyl-carrier protein] + NADP <=> NADPH + Acetoacetyl-ACP  (cytosol)
   Genes: gva:HMPREF0424_1197

7. 3-Oxoacyl-[Acyl-Carrier-Protein] Synthase Homolog, EC 2.3.1.-, 2.3.1.179, 2.3.1.41
   H+ + hexadecanoyl-acp + Malonyl-acyl-carrierprotein- <=> 3-Oxostearoyl-[acp] + CO2 + ACP  (cytosol)
   Genes: gva:HMPREF0424_1197

8. Beta-Ketoacyl-Acp Synthetase, EC 2.3.1.179, 2.3.1.180, 2.3.1.41
   Dodecanoyl-ACP + Malonyl-acyl-carrierprotein- <=> CO2 + 3-oxotetradecanoyl-acp + ACP  (cytosol)
   Genes: gva:HMPREF0424_1197

9. 3-Oxo-Meristoyl-[Acyl-Carrier Protein] Reductase, EC 1.1.1.100, 2.3.1.85, 2.3.1.86
   HMA + NADP <=> 3-oxotetradecanoyl-acp + NADPH  (cytosol)
   Genes: gva:HMPREF0424_1197

10. 3-oxo-dodecanoyl-[acyl-carrier protein] synthase, EC 2.3.1.179, 2.3.1.180, 2.3.1.41
   Decanoyl-ACP + Malonyl-acyl-carrierprotein- <=> CO2 + 3-oxododecanoyl-acp + ACP  (cytosol)
   Genes: gva:HMPREF0424_1197

11. 3-Oxo-Dodecanoyl-[Acyl-Carrier Protein] Reductase, EC 1.1.1.100, 2.3.1.85, 2.3.1.86
   D-3-Hydroxydodecanoyl-[acp] + NADP <=> 3-oxododecanoyl-acp + NADPH  (cytosol)
   Genes: gva:HMPREF0424_1197

12. 3-oxo-decanoyl-[acyl-carrier protein] synthase, EC 2.3.1.179, 2.3.1.180, 2.3.1.41
   Octanoyl-ACP + Malonyl-acyl-carrierprotein- <=> 3-oxodecanoyl-acp + CO2 + ACP  (cytosol)
   Genes: gva:HMPREF0424_1197

13. (3R)-3-Hydroxydecanoyl-[acyl-carrier-protein]:NADP+ oxidoreductase, EC 1.1.1.100, 2.3.1.85, 2.3.1.86
   (R)-3-Hydroxydecanoyl-[acyl-carrier protein] + NADP <=> NADPH + H+ + 3-oxodecanoyl-acp  (cytosol)
   Genes: gva:HMPREF0424_1197

14. 3-oxoacyl-[acyl-carrier-protein] synthase III, beta-ketoacyl-ACP synthase III / 3-ketoacyl-acyl carrier protein synthase III (KAS III), EC 2.3.1.179, 2.3.1.180, 2.3.1.38
   Acetyl-CoA + ACP <=> CoA + Acetyl-ACP  (cytosol)
   Genes: gva:HMPREF0424_1197

15. 3-oxo-hexanoyl-[acyl-carrier protein] synthase, EC 2.3.1.179, 2.3.1.180, 2.3.1.41
   Butyryl-ACP + Malonyl-acyl-carrierprotein- <=> 3-Oxohexanoyl-[acp] + CO2 + ACP  (cytosol)
   Genes: gva:HMPREF0424_1197

16. 3-Hydroxyhexanoyl-[Acyl-Carrier Protein] Reductase, EC 1.1.1.100, 2.3.1.85, 2.3.1.86
   NADP + D-3-Hydroxyhexanoyl-[acp] <=> NADPH + 3-Oxohexanoyl-[acp]  (cytosol)
   Genes: gva:HMPREF0424_1197

17. 3-oxo-octanoyl-[acyl-carrier protein] synthase, EC 2.3.1.179, 2.3.1.180, 2.3.1.41
   H+ + Hexanoyl-ACP + Malonyl-acyl-carrierprotein- <=> CO2 + 3-oxooctanoyl-acp + ACP  (cytosol)
   Genes: gva:HMPREF0424_1197

18. (3R)-3-Hydroxyoctanoyl-[acyl-carrier-protein]:NADP+ oxidoreductase, EC 1.1.1.100, 2.3.1.85, 2.3.1.86
   (R)-3-Hydroxyoctanoyl-[acyl-carrier protein] + NADP <=> 3-oxooctanoyl-acp + NADPH + H+  (cytosol)
   Genes: gva:HMPREF0424_1197

19. [Acyl-Carrier-Protein] Acetyltransferase
   CoA + H+ + hexadecanoyl-acp <=> Palmitoyl-CoA + ACP  (cytosol)

20. 2enoyl-acp reductase (c4:0), EC 1.3.1.9, 2.3.1.86
   Butyryl-ACP + NAD <=> But-2-enoyl-[acyl-carrier protein] + NADH + 2 H+  (cytosol)
   Genes: sgy:Sgly_3035 or gva:HMPREF0424_1197

21. Crotonoyl-[Acyl-Carrier-Protein] Hydratase, EC 4.2.1.58
   (R)-3-Hydroxybutanoyl-[acyl-carrier protein] <=> H2O + But-2-enoyl-[acyl-carrier protein]  (cytosol)
   Genes: gva:HMPREF0424_1197

22. C-acyltransferase(decarboxylating, oxoacyl- and enoyl-reducing), EC 1.3.1.9, 2.3.1.86
   Myristoyl-ACP + NAD <=> (2E)-Tetradecenoyl-[acp] + NADH + 2 H+  (cytosol)
   Genes: sgy:Sgly_3035 or gva:HMPREF0424_1197

23. Fatty-Acid Synthase, EC 2.3.1.85, 2.3.1.86, 4.2.1.59
   HMA <=> H2O + (2E)-Tetradecenoyl-[acp]  (cytosol)
   Genes: gva:HMPREF0424_1197

24. Trans Dodec-2-Enoyl-[Acp] Reductase, EC 1.3.1.9, 2.3.1.86
   Dodecanoyl-ACP + NAD <=> (2E)-Dodecenoyl-[acp] + NADH + 2 H+  (cytosol)
   Genes: sgy:Sgly_3035 or gva:HMPREF0424_1197

25. Fatty-Acid Synthase, EC 2.3.1.85, 2.3.1.86, 4.2.1.58
   D-3-Hydroxydodecanoyl-[acp] <=> H2O + (2E)-Dodecenoyl-[acp]  (cytosol)
   Genes: gva:HMPREF0424_1197

26. 2enoyl-acp reductase (c16:0), EC 1.3.1.9, 2.3.1.86
   hexadecanoyl-acp + NAD <=> (2E)-Hexadecenoyl-[acp] + NADH + H+  (cytosol)
   Genes: sgy:Sgly_3035 or gva:HMPREF0424_1197

27. Fatty-Acid Synthase, EC 2.3.1.85, 2.3.1.86, 4.2.1.61
   2 H+ + R-3-hydroxypalmitoyl-acyl-carrierprotein- <=> H2O + (2E)-Hexadecenoyl-[acp]  (cytosol)
   Genes: gva:HMPREF0424_1197

28. Trans Oct-2-Enoyl-[Acp] Reductase, EC 1.3.1.9, 2.3.1.86
   Octanoyl-ACP + NAD <=> (2E)-Octenoyl-[acp] + NADH + H+  (cytosol)
   Genes: sgy:Sgly_3035 or gva:HMPREF0424_1197

29. Fatty-Acid Synthase, EC 2.3.1.85, 2.3.1.86, 4.2.1.58
   (R)-3-Hydroxyoctanoyl-[acyl-carrier protein] <=> H2O + (2E)-Octenoyl-[acp]  (cytosol)
   Genes: gva:HMPREF0424_1197

30. 2enoyl-acp reductase (c10:0), EC 1.3.1.9, 2.3.1.86
   Decanoyl-ACP + NAD <=> (2E)-Decenoyl-[acp] + NADH + 2 H+  (cytosol)
   Genes: sgy:Sgly_3035 or gva:HMPREF0424_1197

31. Fatty-Acid Synthase, EC 2.3.1.85, 2.3.1.86, 4.2.1.58
   (R)-3-Hydroxydecanoyl-[acyl-carrier protein] <=> H2O + H+ + (2E)-Decenoyl-[acp]  (cytosol)
   Genes: gva:HMPREF0424_1197

32. Trans Hex-2-Enoyl-[Acp]-Reductase, EC 1.3.1.9, 2.3.1.86
   Hexanoyl-ACP + NAD <=> (2E)-Hexenoyl-[acp] + NADH + H+  (cytosol)
   Genes: sgy:Sgly_3035 or gva:HMPREF0424_1197

33. Fatty-Acid Synthase, EC 2.3.1.85, 2.3.1.86, 4.2.1.58
   D-3-Hydroxyhexanoyl-[acp] <=> H2O + (2E)-Hexenoyl-[acp]  (cytosol)
   Genes: gva:HMPREF0424_1197

34. Acyl-Coenzyme A Ligase, EC 6.2.1.3
   Palmitate + ATP + CoA => Palmitoyl-CoA + PPi + AMP + H+  (cytosol)
   Genes: gva:HMPREF0424_0949 or gva:HMPREF0424_0860 or gva:HMPREF0424_0812

Subsystem: Fatty acid biosynthesis